One subsystem of 473819.7 (emmamglass/ProbioticsAndWomensHealth), a genome-scale metabolic model of Bifidobacterium dentium ATCC 27678: 10 reactions and 10 genes.
The model file names no subsystems; reactions are grouped by the subsystem or pathway that their identifiers have in BiGG, VMH, KEGG or MetaCyc, so a group may be only a fragment of its pathway.
Gene identifiers with a prefix, such as bdn:BBDE_1133, appear to be sequence matches in KEGG and can belong to other species.

- ATP + PRPP -> Phosphoribosyl-ATP + PPi + H+ in the cytosol. Phosphoribosyladenosine Triphosphate:Pyrophosphate Phosphoribosyltransferase (EC 2.4.2.17), encoded by bdn:BBDE_1133.
- H2O + Phosphoribosyl-ATP -> PPi + 2 H+ + Phosphoribosyl-AMP in the cytosol. Phosphoribosyl-Atp Pyrophosphatase (EC 3.6.1.31), encoded by bde:BDP_1188.
- Phosphoribosyl-AMP + H2O <-> phosphoribosylformiminoaicar-phosphate in the cytosol. 1-(5-phospho-D-ribosyl)-AMP 1,6-hydrolase (EC 3.5.4.19), encoded by bde:BDP_1194.
- phosphoribosylformiminoaicar-phosphate <-> phosphoribulosylformimino-AICAR-phosphate in the cytosol. 1-(5-Phosphoribosyl)-5-[(5-Phosphoribosylamino)Methylideneamino]Imidazole-4-Carboxamide Ketol-Isomerase (EC 5.3.1.16), encoded by mta:Moth_2032.
- phosphoribulosylformimino-AICAR-phosphate + L-Glutamine -> D-erythro-imidazol-glycerol-phosphate + AICAR + L-Glutamate + H+ in the cytosol. GLUTAMIDOTRANS-RXN (EC 2.4.2.-, 4.1.3.-, 4.3.2.10), encoded by bdn:BBDE_1141 or bde:BDP_1579.
- L-Glutamate + imidazole acetol-phosphate <-> L-histidinol-phosphate + 2-Oxoglutarate in the cytosol. 5-Amino-2-oxopentanoate:2-oxoglutarate aminotransferase (EC 2.6.1.9), encoded by bde:BDP_1582.
- D-erythro-imidazol-glycerol-phosphate -> imidazole acetol-phosphate + H2O in the cytosol. D-erythro-1-(Imidazol-4-yl)glycerol 3-phosphate hydro-lyase (EC 4.2.1.19), encoded by bde:BDP_1581.
- 4-Imidazolone-5-propanoate + H2O -> N-Formimino-L-glutamate in the cytosol. 4-imidazolone-5-propanoate amidohydrolase (EC 3.5.2.7), encoded by bana:BARAN1_0593.
- L-Histidinol + NAD <-> NADH + H+ + L-Histidinal in the cytosol. Histidinol dehydrogenase (EC 1.1.1.23), encoded by bdn:BBDE_1504.
- L-Histidinal + H2O + NAD <-> L-Histidine + NADH + 2 H+ in the cytosol. Histidinal dehydrogenase (EC 1.1.1.23), encoded by bdn:BBDE_1504.

Subsystem: Histidine metabolism